One subsystem of YT_bin_6_pep (JianfengLiu1/Biohydrogen_GEMs_iMeta), a genome-scale metabolic model of an organism or community that the file does not name: 4 reactions.
The model file names no subsystems; reactions are grouped by the subsystem or pathway that their identifiers have in BiGG, VMH, KEGG or MetaCyc, so a group may be only a fragment of its pathway.

Boundary reactions, extracellular space, leaves the system: Hydroxylamine.
Boundary reactions, cytosol, leaves the system: Isovalerate.
Boundary reactions, extracellular space, both ways: (R)-Pantothenate; Succinate.

Subsystem: Transport of unknown mechanism